Xylene degradation in Streptococcus pyogenes A20
Subsystem of 1235829.3 (emmamglass/Bacterial_Pathogens_GENRE_Database), a genome-scale metabolic model of Streptococcus pyogenes A20. It holds 3 reactions and 3 genes.
The model file names no subsystems; reactions are grouped by the subsystem or pathway that their identifiers have in BiGG, VMH, KEGG or MetaCyc, so a group may be only a fragment of its pathway.
Identifiers like spy:SPy_1139 are KEGG genes, often of other species, which seem to stand in for this genome's matching genes.

1. 2-Hydroxy-5-Methyl-Cis,Cis-Muconate 2-Oxo-5-Methyl-Cis-Muconate Isomerase, EC 5.3.2.-
   2-Hydroxy-5-methyl-cis,cis-muconate <=> 2-Oxo-5-methyl-cis-muconate  (cytosol)
   Genes: spy:SPy_1139

2. 4-Methylcatechol:oxygen 2,3-oxidoreductase(decyclizing), EC 1.13.11.2
   4-Methylcatechol + O2 => 2-Hydroxy-5-methyl-cis,cis-muconic semialdehyde + H+  (cytosol)
   Genes: too:C7K38_03785 or spy:SPy_2103

3. 3-Methylcatechol:oxygen 2,3-oxidoreductase(decyclizing), EC 1.13.11.2
   3-Methylcatechol + O2 => 2-Hydroxy-6-oxo-hept-2,4-dienoate + H+  (cytosol)
   Genes: too:C7K38_03785 or spy:SPy_2103

Genes: spy:SPy_1139, too:C7K38_03785, spy:SPy_2103